# Metabolic pathways - Pseudomonas luteola (part 7 of 10)
KEGG pathway plul01100
Organism: Pseudomonas luteola (Prokaryotes > Bacteria > other Gammaproteobacteria > Pseudomonas)
Genes are placed on KEGG's reference pathway by orthology. The organism may not use every step.

[Further reactions]
1D-myo-Inositol 3-phosphate <=> myo-Inositol. 1D-myo-Inositol 3-phosphate + H2O <=> myo-Inositol + Orthophosphate (R01187, EC 3.1.3.25). Catalysed by myo-inositol-1(or 4)-monophosphatase: FOB45_13525, FOB45_20410.
L-Arginine <=> Agmatine. L-Arginine <=> Agmatine + CO2 (R00566, EC 4.1.1.19). Catalysed by arginine decarboxylase: speA (FOB45_09880).
gamma-L-Glutamylputrescine <=> gamma-Glutamyl-gamma-aminobutyraldehyde. gamma-L-Glutamylputrescine + H2O + Oxygen <=> gamma-Glutamyl-gamma-aminobutyraldehyde + Ammonia + Hydrogen peroxide (R07415, EC 1.4.3.-). Catalysed by gamma-glutamylputrescine oxidase: FOB45_13125, FOB45_26470.
(S)-Malate <=> Pyruvate + CO2. (S)-Malate + NADP+ <=> Pyruvate + CO2 + NADPH + H+ (R00216, EC 1.1.1.40). Catalysed by malate dehydrogenase (oxaloacetate-decarboxylating)(NADP+): FOB45_21850.
D-Galactose <=> alpha-D-Galactose (R10619, EC 5.1.3.3). Catalysed by aldose 1-epimerase: FOB45_04335, FOB45_18100.
sn-Glycerol 3-phosphate <=> 1-Acyl-sn-glycerol 3-phosphate. sn-Glycerol 3-phosphate + Acyl-CoA <=> 1-Acyl-sn-glycerol 3-phosphate + CoA (R00851, EC 2.3.1.15). Catalysed by glycerol-3-phosphate O-acyltransferase: plsB (FOB45_19155).
1-Acyl-sn-glycerol 3-phosphate <=> Phosphatidate. Phosphatidate + CoA <=> 1-Acyl-sn-glycerol 3-phosphate + Acyl-CoA (R02241, EC 2.3.1.51). Catalysed by 1-acyl-sn-glycerol-3-phosphate acyltransferase: FOB45_25240.
(S)-1-Pyrroline-5-carboxylate <=> L-Proline. L-Proline + NAD+ <=> (S)-1-Pyrroline-5-carboxylate + NADH + H+ (R01248, EC 1.5.1.2). Catalysed by pyrroline-5-carboxylate reductase: FOB45_03955, FOB45_03965, FOB45_09945.
3-(Methylthio)propanoyl-CoA <=> 3-(Methylthio)acryloyl-CoA. 3-(Methylthio)propanoyl-CoA + Acceptor <=> 3-(Methylthio)acryloyl-CoA + Reduced acceptor (R11130, EC 1.3.99.41). Catalysed by 3-(methylsulfanyl)propanoyl-CoA dehydrogenase: FOB45_26920, FOB45_27050.
Canthaxanthin <=> Phoenicoxanthin. Canthaxanthin + 2 Reduced ferredoxin + H+ + Oxygen <=> Phoenicoxanthin + 2 Oxidized ferredoxin + H2O (R07568, EC 1.14.15.24). Catalysed by beta-carotene 3-hydroxylase: FOB45_11875.
Phoenicoxanthin <=> Astaxanthin. Phoenicoxanthin + 2 Reduced ferredoxin + H+ + Oxygen <=> Astaxanthin + 2 Oxidized ferredoxin + H2O (R07572, EC 1.14.15.24). Catalysed by beta-carotene 3-hydroxylase: FOB45_11875.
Prephenate <=> 3-(4-Hydroxyphenyl)pyruvate. Prephenate + NAD+ <=> 3-(4-Hydroxyphenyl)pyruvate + CO2 + NADH + H+ (R01728, EC 1.3.1.12). Catalysed by cyclohexadieny/prephenate dehydrogenase / 3-phosphoshikimate 1-carboxyvinyltransferase: FOB45_17475.
Pectin <=> Pectate. Pectin + n H2O <=> n Methanol + Pectate (R02362, EC 3.1.1.11). Catalysed by pectinesterase: FOB45_06315.
L-Ornithine <=> D-Ornithine (R00672, EC 5.1.1.10). Catalysed by amino-acid racemase: FOB45_07765.
L-Arogenate <=> L-Phenylalanine. L-Arogenate <=> L-Phenylalanine + H2O + CO2 (R00691, EC 4.2.1.51, 4.2.1.91). Catalysed by cyclohexadienyl dehydratase: FOB45_11445; chorismate mutase / prephenate dehydratase: pheA.
L-Ornithine <=> Putrescine. L-Ornithine <=> Putrescine + CO2 (R00670, EC 4.1.1.17). Catalysed by ornithine decarboxylase: FOB45_20860.
Nitrate <=> Nitrite. Nitrate + Hydroquinone <=> Nitrite + Quinone + H2O (R09497, EC 1.7.5.1). Catalysed by nitrate reductase / nitrite oxidoreductase, beta subunit: narH; nitrate reductase gamma subunit: narI.
Hexadecanoic acid <=> Palmitoyl-CoA. ATP + Hexadecanoic acid + CoA <=> AMP + Palmitoyl-CoA + Diphosphate (R01280, EC 6.2.1.3). Catalysed by long-chain-fatty-acid---CoA ligase: FOB45_11405.
Ubiquinone + NADH + H+ => Ubiquinol + NAD+. Ubiquinone + NADH + H+ + 4 H+ <=> Ubiquinol + NAD+ + 4 H+ (R11945, EC 7.1.1.2). Catalysed by NADH-quinone oxidoreductase subunit A: FOB45_12500; NADH-quinone oxidoreductase subunit B: FOB45_12495; NADH-quinone oxidoreductase subunit E: nuoE (FOB45_12485); NADH-quinone oxidoreductase subunit F: nuoF (FOB45_12480), FOB45_22180; NADH-quinone oxidoreductase subunit G: nuoG (FOB45_12475); NADH-quinone oxidoreductase subunit H: nuoH (FOB45_12470); NADH-quinone oxidoreductase subunit I: nuoI (FOB45_12465); NADH-quinone oxidoreductase subunit J: FOB45_02555, nuoJ (FOB45_12460); NADH-quinone oxidoreductase subunit K: nuoK (FOB45_12455); NADH-quinone oxidoreductase subunit L: nuoL (FOB45_12450); NADH-quinone oxidoreductase subunit M: nuoM (FOB45_12445); NADH-quinone oxidoreductase subunit N: nuoN (FOB45_12440); NADH-quinone oxidoreductase subunit C/D: nuoC (FOB45_12490).
D-Ribose 5-phosphate <=> 5-Phospho-alpha-D-ribose 1-diphosphate. ATP + D-Ribose 5-phosphate <=> AMP + 5-Phospho-alpha-D-ribose 1-diphosphate (R01049, EC 2.7.6.1). Catalysed by ribose-phosphate pyrophosphokinase: FOB45_08870.
2-Oxoadipate <=> Glutaryl-CoA. 2-Oxoadipate + CoA + NAD+ <=> Glutaryl-CoA + CO2 + NADH + H+ (R01933, EC 1.2.1.-). Catalysed by dihydrolipoyl dehydrogenase: lpdA; 2-oxoglutarate dehydrogenase E2 component (dihydrolipoamide succinyltransferase): odhB.
3-Dehydroshikimate <=> 3,4-Dihydroxybenzoate. 3-Dehydroshikimate <=> 3,4-Dihydroxybenzoate + H2O (R01627, EC 4.2.1.118). Catalysed by 3-dehydroshikimate dehydratase: FOB45_05240.
Cadaverine <=> N-Hydroxycadaverine. Cadaverine + FADH2 + Oxygen <=> N-Hydroxycadaverine + FAD + H2O (R13598, EC 1.14.13.-). Catalysed by putrescine/cadaverine/1,3-diaminopropane N-hydroxylase: FOB45_16410.
Malonyl-[acyl-carrier protein] + Hexadecanoyl-[acp] <=> 3-Oxostearoyl-[acp]. Hexadecanoyl-[acp] + Malonyl-[acyl-carrier protein] <=> 3-Oxostearoyl-[acp] + Acyl-carrier protein + CO2 (R07762, EC 2.3.1.179, 2.3.1.41). Catalysed by 3-oxoacyl-[acyl-carrier-protein] synthase I: fabB; 3-oxoacyl-[acyl-carrier-protein] synthase II: fabF.
3-Oxostearoyl-[acp] <=> (3R)-3-Hydroxyoctadecanoyl-[acyl-carrier protein]. 3-Oxostearoyl-[acp] + NADPH + H+ <=> (3R)-3-Hydroxyoctadecanoyl-[acyl-carrier protein] + NADP+ (R07763, EC 1.1.1.100). Catalysed by 3-oxoacyl-[acyl-carrier protein] reductase: FOB45_04610, FOB45_08445, FOB45_15445, FOB45_15485, FOB45_15490, fabG.
(3R)-3-Hydroxyoctadecanoyl-[acyl-carrier protein] <=> (2E)-Octadecenoyl-[acp]. (3R)-3-Hydroxyoctadecanoyl-[acyl-carrier protein] <=> (2E)-Octadecenoyl-[acp] + H2O (R07764, EC 2.3.1.-, 4.2.1.-). Catalysed by 3-hydroxyacyl-[acyl-carrier-protein] dehydratase: fabZ.
(2E)-Octadecenoyl-[acp] <=> Octadecanoyl-[acyl-carrier protein]. (2E)-Octadecenoyl-[acp] + NADH + H+ <=> Octadecanoyl-[acyl-carrier protein] + NAD+ (R07765, EC 1.3.1.9). Catalysed by enoyl-[acyl-carrier protein] reductase I: FOB45_12685.
Retinol <=> Retinal. Retinol + NAD+ <=> Retinal + NADH + H+ (R02124, EC 1.1.1.1). Catalysed by S-(hydroxymethyl)glutathione dehydrogenase / alcohol dehydrogenase: FOB45_19980; alcohol dehydrogenase, propanol-preferring: adhP (FOB45_08430).
Links beta-Carotene and Zeaxanthin. beta-Carotene + 4 Reduced ferredoxin + 2 H+ + 2 Oxygen <=> Zeaxanthin + 4 Oxidized ferredoxin + 2 H2O (R09747, EC 1.14.15.24). Catalysed by beta-carotene 3-hydroxylase: FOB45_11875.
CoA <=> Acyl-carrier protein. CoA + Apo-[acyl-carrier protein] <=> Adenosine 3',5'-bisphosphate + Acyl-carrier protein (R01625, EC 2.7.8.7). Catalysed by enterobactin synthetase component D / holo-[acyl-carrier protein] synthase: FOB45_13200.
Acyl-carrier protein <=> Pantetheine 4'-phosphate. Acyl-carrier protein + H2O <=> Pantetheine 4'-phosphate + Apo-[acyl-carrier protein] (R01623, EC 3.1.4.14). Catalysed by acyl carrier protein phosphodiesterase: FOB45_09030.
Pantetheine 4'-phosphate <=> Dephospho-CoA. Dephospho-CoA + H2O <=> Pantetheine 4'-phosphate + AMP (R03036, EC 3.6.1.9). Catalysed by nucleoside triphosphate diphosphatase: mazG (FOB45_19710).
Acetoacetyl-CoA <=> Acetoacetate. Succinyl-CoA + Acetoacetate <=> Succinate + Acetoacetyl-CoA (R00410, EC 2.8.3.5). Catalysed by 3-oxoacid CoA-transferase subunit A: FOB45_20285; 3-oxoacid CoA-transferase subunit B: FOB45_20280.
Acetoacetyl-CoA <=> (S)-3-Hydroxybutanoyl-CoA. (S)-3-Hydroxybutanoyl-CoA + NADP+ <=> Acetoacetyl-CoA + NADPH + H+ (R01976, EC 1.1.1.157). Catalysed by 3-hydroxybutyryl-CoA dehydrogenase: FOB45_20305.
(S)-3-Hydroxybutanoyl-CoA <=> (R)-3-Hydroxybutanoyl-CoA (R03276, EC 5.1.2.3). Catalysed by 3-hydroxyacyl-CoA dehydrogenase / enoyl-CoA hydratase / 3-hydroxybutyryl-CoA epimerase / enoyl-CoA isomerase: fadB.
(R)-3-((R)-3-Hydroxybutanoyloxy)butanoate <=> (R)-3-Hydroxybutanoate. (R)-3-((R)-3-Hydroxybutanoyloxy)butanoate + H2O <=> 2 (R)-3-Hydroxybutanoate (R00048, EC 3.1.1.22). Catalysed by hydroxybutyrate-dimer hydrolase: FOB45_02940, FOB45_03300.
3-Oxopropanoate <=> beta-Alanine. L-Alanine + 3-Oxopropanoate <=> Pyruvate + beta-Alanine (R00907, EC 2.6.1.18). Catalysed by beta-alanine--pyruvate transaminase: FOB45_23845.
3-Oxopropanoate <=> beta-Alanine. beta-Alanine + 2-Oxoglutarate <=> 3-Oxopropanoate + L-Glutamate (R00908, EC 2.6.1.19). Catalysed by 4-aminobutyrate aminotransferase / (S)-3-amino-2-methylpropionate transaminase / 5-aminovalerate transaminase: FOB45_24940.
Propanoyl-CoA <=> 2-Methylacetoacetyl-CoA. Propanoyl-CoA + Acetyl-CoA <=> CoA + 2-Methylacetoacetyl-CoA (R00927, EC 2.3.1.16). Catalysed by acetyl-CoA acyltransferase: fadA.
2,5-Dichloro-4-oxohex-2-enedioate <=> 2,5-Dichloro-carboxymethylenebut-2-en-4-olide. 2,5-Dichloro-carboxymethylenebut-2-en-4-olide + H2O <=> 2,5-Dichloro-4-oxohex-2-enedioate (R06835, EC 3.1.1.45). Catalysed by carboxymethylenebutenolidase: FOB45_06095.
Fumarate <=> L-Aspartate. L-Aspartate <=> Fumarate + Ammonia (R00490, EC 4.3.1.1). Catalysed by aspartate ammonia-lyase: aspA (FOB45_25505).
L-Glutamate <=> L-Glutamine. L-Glutamine + H2O <=> L-Glutamate + Ammonia (R00256, EC 3.5.1.2, 6.3.5.5). Catalysed by glutaminase: glsB (FOB45_21260); carbamoyl-phosphate synthase large subunit: carB; carbamoyl-phosphate synthase small subunit: carA.
2-Oxoglutaramate <=> 2-Oxoglutarate. 2-Oxoglutaramate + H2O <=> 2-Oxoglutarate + Ammonia (R00269, EC 3.5.1.3). Catalysed by omega-amidase: FOB45_20310.
L-Glutamate <=> D-Glutamate (R00260, EC 5.1.1.3). Catalysed by glutamate racemase: FOB45_08915.
2-Oxoglutarate <=> L-Glutamate. 2 L-Glutamate + NADP+ <=> L-Glutamine + 2-Oxoglutarate + NADPH + H+ (R00114, EC 1.4.1.13). Catalysed by glutamate synthase (NADPH) large chain: gltB; glutamate synthase (NADPH) small chain: FOB45_21795.
L-Glutamate <=> (S)-1-Pyrroline-5-carboxylate. (S)-1-Pyrroline-5-carboxylate + NAD+ + 2 H2O <=> L-Glutamate + NADH + H+ (R00707, EC 1.2.1.88). Catalysed by RHH-type transcriptional regulator, proline utilization regulon repressor / proline dehydrogenase / delta 1-pyrroline-5-carboxylate dehydrogenase: putA.
2-Oxoglutarate <=> L-Glutamate. L-Glutamate + NAD+ + H2O <=> 2-Oxoglutarate + Ammonia + NADH + H+ (R00243, EC 1.4.1.2). Catalysed by glutamate dehydrogenase: FOB45_17115.
Glyoxylate <=> Glycolate. Glycolate + NADP+ <=> Glyoxylate + NADPH + H+ (R00465, EC 1.1.1.79). Catalysed by glyoxylate/hydroxypyruvate/2-ketogluconate reductase: FOB45_10120.
(4R)-4-Hydroxy-2-oxoglutarate <=> L-erythro-4-Hydroxyglutamate. L-erythro-4-Hydroxyglutamate + 2-Oxoglutarate <=> (4R)-4-Hydroxy-2-oxoglutarate + L-Glutamate (R05052, EC 2.6.1.1). Catalysed by aspartate aminotransferase: FOB45_15450.
L-erythro-4-Hydroxyglutamate <=> L-1-Pyrroline-3-hydroxy-5-carboxylate. L-1-Pyrroline-3-hydroxy-5-carboxylate + NAD+ + 2 H2O <=> L-erythro-4-Hydroxyglutamate + NADH + H+ (R04444, EC 1.2.1.88). Catalysed by RHH-type transcriptional regulator, proline utilization regulon repressor / proline dehydrogenase / delta 1-pyrroline-5-carboxylate dehydrogenase: putA.
L-erythro-4-Hydroxyglutamate <=> L-1-Pyrroline-3-hydroxy-5-carboxylate. L-1-Pyrroline-3-hydroxy-5-carboxylate + NADP+ + 2 H2O <=> L-erythro-4-Hydroxyglutamate + NADPH + H+ (R04445, EC 1.2.1.88). Catalysed by RHH-type transcriptional regulator, proline utilization regulon repressor / proline dehydrogenase / delta 1-pyrroline-5-carboxylate dehydrogenase: putA.
L-erythro-4-Hydroxyglutamate <=> L-4-Hydroxyglutamate semialdehyde. L-erythro-4-Hydroxyglutamate + NADH + H+ <=> L-4-Hydroxyglutamate semialdehyde + NAD+ + H2O (R05051, EC 1.2.1.88). Catalysed by RHH-type transcriptional regulator, proline utilization regulon repressor / proline dehydrogenase / delta 1-pyrroline-5-carboxylate dehydrogenase: putA.
Glyoxylate <=> Glycolate. Glycolate + Acceptor <=> Glyoxylate + Reduced acceptor (R00476, EC 1.1.99.14). Catalysed by glycolate dehydrogenase FAD-linked subunit: glcD; glycolate dehydrogenase FAD-binding subunit: glcE; glycolate dehydrogenase iron-sulfur subunit: glcF.
Glycolaldehyde <=> Glycolate. Glycolaldehyde + NAD+ + H2O <=> Glycolate + NADH + H+ (R01333, EC 1.2.1.21). Catalysed by lactaldehyde dehydrogenase / glycolaldehyde dehydrogenase: aldA (FOB45_26995).
Pyridoxine <=> Pyridoxine phosphate. ATP + Pyridoxine <=> ADP + Pyridoxine phosphate (R01909, EC 2.7.1.35). Catalysed by pyridoxine kinase: pdxY (FOB45_10845).
Glycine <=> L-Threonine. L-Threonine <=> Glycine + Acetaldehyde (R00751, EC 4.1.2.48). Catalysed by threonine aldolase: ltaE (FOB45_12210), FOB45_23670.
Ammonia <=> Carbamoyl phosphate. ATP + Ammonia + HCO3- <=> ADP + Carbamoyl phosphate + H2O (R00150, EC 2.7.2.2). Catalysed by carbamate kinase: arcC (FOB45_07610).
Oxaloacetate <=> Pyruvate. Oxaloacetate <=> Pyruvate + CO2 (R00217, EC 4.1.1.112). Catalysed by oxaloacetate decarboxylase: FOB45_09370.
Acetate <=> Acetyl adenylate. ATP + Acetate <=> Diphosphate + Acetyl adenylate (R00316, EC 6.2.1.1). Catalysed by acetyl-CoA synthetase: FOB45_15805, acs.
Acetyl adenylate <=> Acetyl-CoA. Acetyl adenylate + CoA <=> AMP + Acetyl-CoA (R00236, EC 6.2.1.1). Catalysed by acetyl-CoA synthetase: FOB45_15805, acs.
Acetaldehyde <=> Acetate. Acetaldehyde + NAD+ + H2O <=> Acetate + NADH + H+ (R00710, EC 1.2.1.3). Catalysed by aldehyde dehydrogenase (NAD+): FOB45_26515.
Acetaldehyde <=> Acetate. Acetaldehyde + NADP+ + H2O <=> Acetate + NADPH + H+ (R00711, EC 1.2.1.-). Catalysed by aldehyde dehydrogenase: FOB45_08425.
Methylglyoxal <=> Pyruvate. Methylglyoxal + NAD+ + H2O <=> Pyruvate + NADH + H+ (R00203, EC 1.2.1.22). Catalysed by lactaldehyde dehydrogenase / glycolaldehyde dehydrogenase: aldA.
Pyruvate <=> (R)-Lactate. (R)-Lactate + 2 Ferricytochrome c <=> Pyruvate + 2 Ferrocytochrome c + 2 H+ (R00197, EC 1.1.2.4). Catalysed by D-lactate dehydrogenase (cytochrome): FOB45_08440.
Acetyl phosphate <=> Acetate. Acetyl phosphate + H2O <=> Acetate + Orthophosphate (R00317, EC 3.6.1.7). Catalysed by acylphosphatase: FOB45_10985.
Pyruvate <=> Acetyl-CoA. Pyruvate + CoA + NAD+ <=> Acetyl-CoA + CO2 + NADH + H+ (R00209, EC 1.2.1.104). Catalysed by pyruvate dehydrogenase E1 component: aceE (FOB45_21745); dihydrolipoyl dehydrogenase: lpdA; pyruvate dehydrogenase E2 component (dihydrolipoyllysine-residue acetyltransferase): aceF (FOB45_21750).
Pyruvate <=> (R)-Lactate. (R)-Lactate + NAD+ <=> Pyruvate + NADH + H+ (R00704, EC 1.1.1.28). Catalysed by D-lactate dehydrogenase (quinone): FOB45_06610; D-lactate dehydrogenase: FOB45_06680.
L-Cysteate <=> 3-Sulfopyruvate. L-Cysteate + 2-Oxoglutarate <=> 3-Sulfopyruvate + L-Glutamate (R02433, EC 2.6.1.1). Catalysed by aspartate aminotransferase: FOB45_15450.
D-Alanine <=> D-Alanyl-D-alanine. ATP + 2 D-Alanine <=> ADP + Orthophosphate + D-Alanyl-D-alanine (R01150, EC 6.3.2.4). Catalysed by D-alanine-D-alanine ligase: ddlA (FOB45_06620), FOB45_10400.
Pyruvate <=> Mercaptopyruvate. Mercaptopyruvate + Thioredoxin <=> Hydrogen sulfide + Pyruvate + Thioredoxin disulfide (R03105, EC 2.8.1.2). Catalysed by thiosulfate/3-mercaptopyruvate sulfurtransferase: sseA (FOB45_09665), FOB45_22445.
L-Cysteine <=> D-Cysteine (R00903, EC 5.1.1.10). Catalysed by amino-acid racemase: FOB45_07765.
Pyruvate <=> Acetate. Pyruvate + Ubiquinone + H2O <=> Acetate + Ubiquinol + CO2 (R03145, EC 1.2.5.1). Catalysed by pyruvate dehydrogenase (quinone): poxB (FOB45_05130), FOB45_24635.
3-Sulfinylpyruvate <=> 3-Sulfino-L-alanine. 3-Sulfino-L-alanine + 2-Oxoglutarate <=> 3-Sulfinylpyruvate + L-Glutamate (R02619, EC 2.6.1.1). Catalysed by aspartate aminotransferase: FOB45_15450.
L-Cysteine + [Enzyme]-cysteine <=> [Enzyme]-S-sulfanylcysteine. [Enzyme]-cysteine + L-Cysteine <=> [Enzyme]-S-sulfanylcysteine + L-Alanine (R07460, EC 2.8.1.7). Catalysed by cysteine desulfurase: FOB45_20395.
Pyruvate <=> (R)-Lactate. (R)-Lactate + Quinone <=> Pyruvate + Hydroquinone (R11591, EC 1.1.5.12). Catalysed by D-lactate dehydrogenase (quinone): FOB45_06610.
Mercaptopyruvate <=> L-Cysteine. L-Cysteine + 2-Oxoglutarate <=> Mercaptopyruvate + Glutamate (R00896, EC 2.6.1.1). Catalysed by aspartate aminotransferase: FOB45_15450.
Phosphoenolpyruvate <=> Pyruvate. Nucleoside triphosphate + Pyruvate <=> NDP + Phosphoenolpyruvate (R02320, EC 2.7.1.40). Catalysed by pyruvate kinase: FOB45_08410, pyk.
Oxaloacetate <=> L-Aspartate. L-Aspartate + H2O + Oxygen <=> Oxaloacetate + Ammonia + Hydrogen peroxide (R00357, EC 1.4.3.16). Catalysed by L-aspartate oxidase: nadB.
Glyoxylate <=> Glycolate. Glycolate + NAD+ <=> Glyoxylate + NADH + H+ (R00717, EC 1.1.1.29). Catalysed by glycerate dehydrogenase: FOB45_09025.
2-Oxoglutarate <=> Succinyl-CoA. 2-Oxoglutarate + CoA + NAD+ <=> Succinyl-CoA + CO2 + NADH + H+ (R08549, EC 1.2.1.105). Catalysed by 2-oxoglutarate dehydrogenase E1 component: FOB45_17965; dihydrolipoyl dehydrogenase: lpdA; 2-oxoglutarate dehydrogenase E2 component (dihydrolipoamide succinyltransferase): odhB.
D-Glutamate <=> D-Glutamine. D-Glutamine + H2O <=> D-Glutamate + Ammonia (R01579, EC 3.5.1.2). Catalysed by glutaminase: glsB.
L-Glutamine <=> D-Glutamine (R00579, EC 5.1.1.10). Catalysed by amino-acid racemase: FOB45_07765.
(3S)-Citramalyl-CoA <=> Itaconyl-CoA. (3S)-Citramalyl-CoA <=> Itaconyl-CoA + H2O (R02491, EC 4.2.1.56). Catalysed by itaconyl-CoA hydratase / mesaconyl-C4 CoA hydratase: FOB45_02105, FOB45_04025.
(3S)-Citramalyl-CoA <=> (S)-2-Methylmalate. Succinyl-CoA + (S)-2-Methylmalate <=> Succinate + (3S)-Citramalyl-CoA (R03154, EC 2.8.3.22). Catalysed by itaconate CoA-transferase: FOB45_04010.
Long-chain acyl-[acyl-carrier protein] <=> 5'-Methylthioadenosine. Acyl-[acyl-carrier protein] + S-Adenosyl-L-methionine <=> Acyl-carrier protein + 5'-Methylthioadenosine + N-Acyl-L-homoserine lactone (R08940, EC 2.3.1.184). Catalysed by acyl homoserine lactone synthase: FOB45_16250.
5'-Methylthioadenosine <=> 5'-S-Methyl-5'-thioinosine. 5'-Methylthioadenosine + H2O <=> 5'-S-Methyl-5'-thioinosine + Ammonia (R09660, EC 3.5.4.31). Catalysed by 5-methylthioadenosine/S-adenosylhomocysteine deaminase: FOB45_17730.
5'-S-Methyl-5'-thioinosine <=> S-Methyl-5-thio-D-ribose 1-phosphate. 5'-S-Methyl-5'-thioinosine + Orthophosphate <=> Hypoxanthine + S-Methyl-5-thio-D-ribose 1-phosphate (R09668, EC 2.4.2.44). Catalysed by 5'-methylthioinosine phosphorylase: FOB45_18475.
Succinate semialdehyde <=> 2,4-Dihydroxyhept-2-enedioate. Succinate semialdehyde + Pyruvate <=> 2,4-Dihydroxyhept-2-enedioate (R01647, EC 4.1.2.52). Catalysed by 4-hydroxy-2-oxoheptanedioate aldolase: hpaI (FOB45_04690), FOB45_26990.
4-Hydroxybutanoic acid <=> Succinate semialdehyde. 4-Hydroxybutanoic acid + NAD+ <=> Succinate semialdehyde + NADH + H+ (R01644, EC 1.1.1.61). Catalysed by 4-hydroxybutyrate dehydrogenase: FOB45_03485.
2-Methylpropanoyl-CoA <=> 2-Methylprop-2-enoyl-CoA. 2-Methylpropanoyl-CoA + Acceptor <=> 2-Methylprop-2-enoyl-CoA + Reduced acceptor (R02661, EC 1.3.8.1, 1.3.8.7). Catalysed by butyryl-CoA dehydrogenase: FOB45_15790; acyl-CoA dehydrogenase: FOB45_02110, FOB45_04020.
2-Methylprop-2-enoyl-CoA <=> (S)-3-Hydroxyisobutyryl-CoA. 2-Methylprop-2-enoyl-CoA + H2O <=> (S)-3-Hydroxyisobutyryl-CoA (R04224, EC 4.2.1.17). Catalysed by enoyl-CoA hydratase: FOB45_15785; 3-hydroxyacyl-CoA dehydrogenase / enoyl-CoA hydratase / 3-hydroxybutyryl-CoA epimerase / enoyl-CoA isomerase: fadB.
(S)-3-Hydroxyisobutyrate <=> (S)-Methylmalonate semialdehyde. (S)-3-Hydroxyisobutyrate + NAD+ <=> (S)-Methylmalonate semialdehyde + NADH + H+ (R05066, EC 1.1.1.31). Catalysed by 3-hydroxyisobutyrate dehydrogenase: mmsB (FOB45_15680).
(S)-Methylmalonate semialdehyde <=> Propanoyl-CoA. (S)-Methylmalonate semialdehyde + CoA + NAD+ <=> Propanoyl-CoA + CO2 + NADH + H+ (R00935, EC 1.2.1.27). Catalysed by malonate-semialdehyde dehydrogenase (acetylating) / methylmalonate-semialdehyde dehydrogenase: FOB45_08790, FOB45_15685, FOB45_23840.
(S)-Methylmalonate semialdehyde <=> Methylmalonate. (S)-Methylmalonate semialdehyde + NAD+ + H2O <=> Methylmalonate + NADH + H+ (R03869, EC 1.2.1.3). Catalysed by aldehyde dehydrogenase (NAD+): FOB45_26515.
(S)-Methylmalonate semialdehyde <=> L-3-Aminoisobutanoate. L-Alanine + (S)-Methylmalonate semialdehyde <=> Pyruvate + L-3-Aminoisobutanoate (R04187, EC 2.6.1.18). Catalysed by beta-alanine--pyruvate transaminase: FOB45_23845.
(S)-Methylmalonate semialdehyde <=> L-3-Aminoisobutanoate. L-3-Aminoisobutanoate + 2-Oxoglutarate <=> (S)-Methylmalonate semialdehyde + L-Glutamate (R04188, EC 2.6.1.22). Catalysed by 4-aminobutyrate aminotransferase / (S)-3-amino-2-methylpropionate transaminase / 5-aminovalerate transaminase: FOB45_24940.
D-Phenylalanine <=> Phenylpyruvate. D-Phenylalanine + H2O + Quinone <=> Phenylpyruvate + Ammonia + Hydroquinone (R01374, EC 1.4.5.1). Catalysed by D-amino-acid dehydrogenase: FOB45_26480.
Phenylpyruvate <=> 2-Hydroxyphenylacetate. Phenylpyruvate + Oxygen <=> 2-Hydroxyphenylacetate + CO2 (R01372, EC 1.13.11.27). Catalysed by 4-hydroxyphenylpyruvate dioxygenase: hppD.
2-Phenylacetamide <=> Phenylacetic acid. 2-Phenylacetamide + H2O <=> Phenylacetic acid + Ammonia (R02540, EC 3.5.1.4). Catalysed by amidase: FOB45_03700, FOB45_03785, FOB45_04630, FOB45_05945.
Phenylacetic acid <=> Phenylacetaldehyde. Phenylacetaldehyde + NAD+ + H2O <=> Phenylacetic acid + NADH + H+ (R02536, EC 1.2.1.39). Catalysed by phenylacetaldehyde dehydrogenase: FOB45_04700.
L-Phenylalanine <=> N-Acetyl-L-phenylalanine. Acetyl-CoA + L-Phenylalanine <=> CoA + N-Acetyl-L-phenylalanine (R00693, EC 2.3.1.53). Catalysed by L-phenylalanine/L-methionine N-acetyltransferase: FOB45_08225.
L-Phenylalanine <=> L-Tyrosine. Tetrahydrobiopterin + L-Phenylalanine + Oxygen <=> Dihydrobiopterin + L-Tyrosine + H2O (R01795, EC 1.14.16.1). Catalysed by phenylalanine-4-hydroxylase: FOB45_15460.
4-Hydroxyphenylacetaldehyde <=> 4-Hydroxyphenylacetate. 4-Hydroxyphenylacetaldehyde + NAD+ + H2O <=> 4-Hydroxyphenylacetate + NADH + H+ (R02695, EC 1.2.1.39). Catalysed by phenylacetaldehyde dehydrogenase: FOB45_04700.
4-Hydroxyphenylacetate <=> 3,4-Dihydroxyphenylacetate. 4-Hydroxyphenylacetate + Oxygen + NADH + H+ <=> 3,4-Dihydroxyphenylacetate + NAD+ + H2O (R02698, EC 1.14.14.9). Catalysed by 4-hydroxyphenylacetate 3-monooxygenase: hpaB (FOB45_04640); flavin reductase (NADH): hpaC.
Mandelonitrile <=> Prunasin. Prunasin + H2O <=> Mandelonitrile + D-Glucose (R02558, EC 3.2.1.21). Catalysed by beta-glucosidase: FOB45_06540, FOB45_06930, bglX (FOB45_15660), FOB45_16225, FOB45_26705.
Prunasin <=> Amygdalin. Prunasin + D-Glucose <=> Amygdalin + H2O (R02985, EC 3.2.1.21). Catalysed by beta-glucosidase: FOB45_06540, FOB45_06930, bglX, FOB45_16225, FOB45_26705.
Quercetin <=> Isoquercitrin. Isoquercitrin + H2O <=> Quercetin + beta-D-Glucose (R13065, EC 3.2.1.21). Catalysed by beta-glucosidase: FOB45_06540, FOB45_06930, bglX, FOB45_16225, FOB45_26705.
Feruloyl-CoA <=> 4-Hydroxy-3-methoxyphenyl-beta-hydroxypropanoyl-CoA. Feruloyl-CoA + H2O <=> 4-Hydroxy-3-methoxyphenyl-beta-hydroxypropanoyl-CoA (R05772, EC 4.1.2.61). Catalysed by feruloyl-CoA hydratase/lyase: FOB45_07565.
4-Hydroxy-3-methoxyphenyl-beta-hydroxypropanoyl-CoA <=> 4-Hydroxy-3-methoxy-benzaldehyde. 4-Hydroxy-3-methoxyphenyl-beta-hydroxypropanoyl-CoA <=> 4-Hydroxy-3-methoxy-benzaldehyde + Acetyl-CoA (R05773, EC 4.1.2.61). Catalysed by feruloyl-CoA hydratase/lyase: FOB45_07565.
4-Hydroxy-3-methoxy-benzaldehyde <=> Vanillate. 4-Hydroxy-3-methoxy-benzaldehyde + NAD+ + H2O <=> Vanillate + NADH + H+ (R05699, EC 1.2.1.67). Catalysed by vanillin dehydrogenase: FOB45_07570.
Ferulate <=> Feruloyl-CoA. Ferulate + CoA + ATP <=> Feruloyl-CoA + Products of ATP breakdown (R05744, EC 6.2.1.34). Catalysed by trans-feruloyl-CoA synthase: FOB45_07575.
Itaconate <=> Itaconyl-CoA. ATP + Itaconate + CoA <=> ADP + Orthophosphate + Itaconyl-CoA (R02404, EC 6.2.1.5). Catalysed by succinyl-CoA synthetase alpha subunit: sucD; succinyl-CoA synthetase beta subunit: sucC.
Itaconate <=> Itaconyl-CoA. Succinyl-CoA + Itaconate <=> Succinate + Itaconyl-CoA (R02407, EC 2.8.3.-). Catalysed by itaconate CoA-transferase: FOB45_04010.
2-Deoxy-5-keto-D-gluconic acid 6-phosphate <=> 2-Deoxy-5-keto-D-gluconic acid. 2-Deoxy-5-keto-D-gluconic acid + ATP <=> 2-Deoxy-5-keto-D-gluconic acid 6-phosphate + ADP (R05661, EC 2.7.1.92). Catalysed by 5-dehydro-2-deoxygluconokinase: iolC (FOB45_08770).
GTP <=> GMP. GTP + H2O <=> GMP + Diphosphate (R00426, EC 3.6.1.9). Catalysed by nucleoside triphosphate diphosphatase: mazG.
GTP <=> Guanosine 3'-diphosphate 5'-triphosphate. ATP + GTP <=> AMP + Guanosine 3'-diphosphate 5'-triphosphate (R00429, EC 2.7.6.5). Catalysed by GTP pyrophosphokinase: relA (FOB45_19715); GTP diphosphokinase / guanosine-3',5'-bis(diphosphate) 3'-diphosphatase: spoT (FOB45_24760).
Guanosine 3'-diphosphate 5'-triphosphate <=> Guanosine 3',5'-bis(diphosphate). Guanosine 3'-diphosphate 5'-triphosphate + H2O <=> Guanosine 3',5'-bis(diphosphate) + Orthophosphate (R03409, EC 3.6.1.11, 3.6.1.40). Catalysed by exopolyphosphatase / guanosine-5'-triphosphate,3'-diphosphate pyrophosphatase: ppx (FOB45_23540).
Guanosine 3',5'-bis(diphosphate) <=> GDP. Guanosine 3',5'-bis(diphosphate) + H2O <=> GDP + Diphosphate (R00336, EC 3.1.7.2). Catalysed by GTP diphosphokinase / guanosine-3',5'-bis(diphosphate) 3'-diphosphatase: spoT.
GDP <=> GTP. GTP + Pyruvate <=> GDP + Phosphoenolpyruvate (R00430, EC 2.7.1.40). Catalysed by pyruvate kinase: FOB45_08410, pyk.
GTP <=> 3',5'-Cyclic GMP. GTP <=> 3',5'-Cyclic GMP + Diphosphate (R00434, EC 4.6.1.1). Catalysed by adenylate cyclase: FOB45_16780; adenylate cyclase, class 1: FOB45_24350.
Guanosine <=> Guanine. Guanosine + H2O <=> Guanine + D-Ribose (R01677, EC 3.2.2.1). Catalysed by purine nucleosidase: FOB45_04345.
Guanine <=> GMP. GMP + Diphosphate <=> Guanine + 5-Phospho-alpha-D-ribose 1-diphosphate (R01229, EC 2.4.2.22, 2.4.2.8). Catalysed by hypoxanthine phosphoribosyltransferase: FOB45_08965; xanthine phosphoribosyltransferase: xpt (FOB45_24665).
Xanthosine <=> Xanthine. Xanthosine + H2O <=> Xanthine + D-Ribose (R02143, EC 3.2.2.1). Catalysed by purine nucleosidase: FOB45_04345.
Xanthine <=> Xanthosine 5'-phosphate. Xanthosine 5'-phosphate + Diphosphate <=> Xanthine + 5-Phospho-alpha-D-ribose 1-diphosphate (R02142, EC 2.4.2.22, 2.4.2.8). Catalysed by hypoxanthine phosphoribosyltransferase: FOB45_08965; xanthine phosphoribosyltransferase: xpt.
Xanthosine 5'-phosphate <=> Xanthosine. Xanthosine 5'-phosphate + H2O <=> Xanthosine + Orthophosphate (R02719, EC 3.1.3.5). Catalysed by 5'-nucleotidase: FOB45_22295; 5'/3'-nucleotidase: surE.
Xanthosine <=> Xanthine. Xanthosine + Orthophosphate <=> Xanthine + alpha-D-Ribose 1-phosphate (R02297, EC 2.4.2.1). Catalysed by purine/pyrimidine-nucleoside phosphorylase: FOB45_13020.
dGTP <=> dGMP. dGTP + H2O <=> dGMP + Diphosphate (R01855, EC 3.6.1.-). Catalysed by XTP/dITP diphosphohydrolase: rdgB (FOB45_09920), FOB45_13480.
dGTP <=> Deoxyguanosine. dGTP + H2O <=> Deoxyguanosine + Triphosphate (R01856, EC 3.1.5.1). Catalysed by dGTPase: FOB45_11670.
